Cardiolipin Biosynthesis CL(12:0/15:1(11Z)/16:0/23:1(11Z)) (PW006970)

Organism: Saccharomyces cerevisiae S288C
Source: YMDB

Reactions of these enzymes among the pathway's metabolites
1. PA(12:0/15:1(11Z)) + Hydrogen Ion + Cytidine triphosphate => Pyrophosphate + CDP-DG(12:0/15:1(11Z)); enzyme: Phosphatidate cytidylyltransferase (CDS1), Phosphatidate cytidylyltransferase, mitochondrial (TAM41)
2. CDP-DG(12:0/15:1(11Z)) + Glycerol 3-phosphate => PGP(16:0/16:0) + Hydrogen Ion + Cytidine monophosphate; enzyme: CDP-diacylglycerol--glycerol-3-phosphate 3-phosphatidyltransferase (PGS1)
3. PGP(16:0/16:0) + water => phosphate + PG(16:0/16:0); enzyme: Phosphatidylglycerophosphatase GEP4, mitochondrial (GEP4)
4. PG(16:0/16:0) + CDP-DG(16:0/23:1(11Z)) => Cytidine monophosphate + Hydrogen Ion + CL(12:0/15:1(11Z)/16:0/23:1(11Z)); enzyme: Cardiolipin synthase (CRD1)
5. CL(12:0/15:1(11Z)/16:0/23:1(11Z)) => 1-MLCL(0:0/16:0/16:0/16:0); enzyme: Cld1p (N1P9W4)
6. 2-MLCL(16:0/16:0/16:0/0:0) => CL(12:0/15:1(11Z)/16:0/23:1(11Z)); enzyme: Taz1p (N1NWI7)

Proteins
Probable 1-acyl-sn-glycerol-3-phosphate acyltransferase (SLC1, YDL052C, P33333); Glycerol-3-phosphate O-acyltransferase 1 (GPT1, YBL011W, P32784); Glycerol-3-phosphate O-acyltransferase 2 (GPT2, YKR067W, P36148); Lysophospholipid acyltransferase (ALE1, YOR175C, Q08548); CDP-diacylglycerol--glycerol-3-phosphate 3-phosphatidyltransferase (PGS1, YCL004W, P25578); Phosphatidate cytidylyltransferase (CDS1, YBR029C, P38221); Cardiolipin synthase (CRD1, YDL142C, Q07560); Lipase 5 (TGL5, YOR081C, Q12043); Lipase 4 (TGL4, YKR089C, P36165); Phosphatidylglycerophosphatase GEP4, mitochondrial (GEP4, YHR100C, P38812); Taz1p (N1NWI7); Cld1p (N1P9W4); Mitochondrial distribution and morphology protein 35 (MDM35, YKL053C-A, O60200); Mitochondrial distribution and morphology protein 10 (MDM10, YAL010C, P18409); Maintenance of mitochondrial morphology protein 1 (MMM1, YLL006W, P41800); Mitochondrial distribution and morphology protein 34 (MDM34, YGL219C, P53083); Phosphatidate cytidylyltransferase, mitochondrial (TAM41, YGR046W, P53230); Protein UPS1, mitochondrial (UPS1, YLR193C, Q05776); Lysophosphatidic acid:oleoyl-CoA acyltransferase 1 (LOA1, YPR139C, Q06508); Mitochondrial distribution and morphology protein 12 (MDM12, YOL009C, Q92328)

Metabolites
Coenzyme A; Glycerol 3-phosphate; Pyrophosphate; LPA(16:0/0:0); Cytidine triphosphate; Palmityl-CoA; Dihydroxyacetone phosphate; Cytidine monophosphate; NADPH; NADP; hexadec-2-enoyl-CoA; palmitoyl-CoA; hydron; water; phosphate; PA(16:0/16:1(9Z)); CL(12:0/15:1(11Z)/16:0/23:1(11Z)); 1-MLCL(0:0/16:0/16:0/16:0); 2-MLCL(16:0/16:0/16:0/0:0); CDP-DG(12:0/15:1(11Z)); CDP-DG(16:0/23:1(11Z)); PA(12:0/15:1(11Z)); PGP(16:0/16:0); PG(16:0/16:0); Glycerone phosphate